A KEGG organism pathway
Organism: Shouchella clausii (Prokaryotes > Bacteria > Bacilli > Shouchella) (part 2 of 8)
Projected from a reference pathway through KEGG orthologs, so not all of it need apply to this organism.

Reaction sequence 8
Step 5: N-(5'-Phospho-D-1'-ribulosylformimino)-5-amino-1-(5''-phospho-D-ribosyl)-4-imidazolecarboxamide <=> D-erythro-1-(Imidazol-4-yl)glycerol 3-phosphate. N-(5'-Phospho-D-1'-ribulosylformimino)-5-amino-1-(5''-phospho-D-ribosyl)-4-imidazolecarboxamide + L-Glutamine <=> D-erythro-1-(Imidazol-4-yl)glycerol 3-phosphate + 1-(5'-Phosphoribosyl)-5-amino-4-imidazolecarboxamide + L-Glutamate (R04558, EC 4.3.2.10). Catalysed by imidazole glycerol-phosphate synthase subunit HisF: hisF (ABC3044); imidazole glycerol-phosphate synthase subunit HisH: hisH (ABC3046).
Step 6: D-erythro-1-(Imidazol-4-yl)glycerol 3-phosphate <=> 3-(Imidazol-4-yl)-2-oxopropyl phosphate. D-erythro-1-(Imidazol-4-yl)glycerol 3-phosphate <=> 3-(Imidazol-4-yl)-2-oxopropyl phosphate + H2O (R03457, EC 4.2.1.19). Catalysed by imidazoleglycerol-phosphate dehydratase: hisB (ABC3047).
Step 7: 3-(Imidazol-4-yl)-2-oxopropyl phosphate <=> L-Histidinol phosphate. L-Histidinol phosphate + 2-Oxoglutarate <=> 3-(Imidazol-4-yl)-2-oxopropyl phosphate + L-Glutamate (R03243, EC 2.6.1.9). Catalysed by histidinol-phosphate aminotransferase: hisC (ABC1901).
Step 8: L-Histidinol phosphate <=> L-Histidinol. L-Histidinol phosphate + H2O <=> L-Histidinol + Orthophosphate (R03013, EC 3.1.3.15). Catalysed by histidinol-phosphatase (PHP family): ABC0751, hisJ (ABC2752).
Step 9: L-Histidinol <=> L-Histidinal. L-Histidinol + NAD+ <=> L-Histidinal + NADH + H+ (R03012, EC 1.1.1.23). Catalysed by histidinol dehydrogenase: hisD (ABC3048).
Step 10: L-Histidinal <=> L-Histidine. L-Histidinal + H2O + NAD+ <=> L-Histidine + NADH + H+ (R01163, EC 1.1.1.23). Catalysed by histidinol dehydrogenase: hisD.

Reaction sequence 9 (genes listed for only part of it)
Step 1: L-Aspartate <=> 4-Phospho-L-aspartate. ATP + L-Aspartate <=> ADP + 4-Phospho-L-aspartate (R00480, EC 2.7.2.4). Catalysed by aspartate kinase: ABC1763, dapG (ABC2215).
Step 2: 4-Phospho-L-aspartate <=> L-Aspartate 4-semialdehyde. L-Aspartate 4-semialdehyde + Orthophosphate + NADP+ <=> 4-Phospho-L-aspartate + NADPH + H+ (R02291, EC 1.2.1.11). Catalysed by aspartate-semialdehyde dehydrogenase: asd (ABC2216).
Step 3: L-Aspartate 4-semialdehyde <=> L-Homoserine. L-Homoserine + NAD+ <=> L-Aspartate 4-semialdehyde + NADH + H+ (R01773, EC 1.1.1.3). Catalysed by homoserine dehydrogenase: ABC0023, ABC1578, hom (ABC2942). Alternatively: L-Homoserine + NADP+ <=> L-Aspartate 4-semialdehyde + NADPH + H+ (R01775, EC 1.1.1.3). Catalysed by homoserine dehydrogenase: ABC0023, ABC1578, hom.
Step 4: L-Homoserine <=> O-Succinyl-L-homoserine. Succinyl-CoA + L-Homoserine <=> CoA + O-Succinyl-L-homoserine (R01777, EC 2.3.1.46). Catalysed by homoserine O-succinyltransferase/O-acetyltransferase: ABC2149.
Step 5: O-Succinyl-L-homoserine <=> L-Cystathionine. O-Succinyl-L-homoserine + L-Cysteine <=> L-Cystathionine + Succinate (R03260, EC 2.5.1.48). Catalysed by cystathionine gamma-synthase: ABC0021, metI (ABC1867).
Step 6: From the product of step 3: L-Homoserine <=> O-Phospho-L-homoserine. ATP + L-Homoserine <=> ADP + O-Phospho-L-homoserine (R01771, EC 2.7.1.39). Catalysed by homoserine kinase: thrB (ABC2940).
Step 7: O-Phospho-L-homoserine <=> L-Cystathionine. Reaction R13363. No gene is listed for this step.
Step 8: L-Cystathionine <=> L-Homocysteine. L-Cystathionine + H2O <=> L-Homocysteine + Ammonia + Pyruvate (R01286, EC 4.4.1.13). Catalysed by cysteine-S-conjugate beta-lyase: patB (ABC2888).
Step 9: L-Homocysteine <=> L-Methionine. 5-Methyltetrahydrofolate + L-Homocysteine <=> Tetrahydrofolate + L-Methionine (R00946, EC 2.1.1.13). Catalysed by 5-methyltetrahydrofolate--homocysteine methyltransferase: ABC1869; methionine synthase / methylenetetrahydrofolate reductase (NADH): ABC1868. Alternatively: 5-Methyltetrahydropteroyltri-L-glutamate + L-Homocysteine <=> Tetrahydropteroyltri-L-glutamate + L-Methionine (R04405, EC 2.1.1.14). Catalysed by 5-methyltetrahydropteroyltriglutamate--homocysteine methyltransferase: metC (ABC1449).

Reaction sequence 10
Step 1: GTP <=> 2,5-Diamino-6-(5-phospho-D-ribosylamino)pyrimidin-4(3H)-one. GTP + 4 H2O <=> Formate + 2,5-Diamino-6-(5-phospho-D-ribosylamino)pyrimidin-4(3H)-one + 2 Orthophosphate (R00425, EC 3.5.4.25). Catalysed by 3,4-dihydroxy 2-butanone 4-phosphate synthase / GTP cyclohydrolase II: ribA (ABC1812).
Step 2: 2,5-Diamino-6-(5-phospho-D-ribosylamino)pyrimidin-4(3H)-one <=> 5-Amino-6-(5'-phosphoribosylamino)uracil. 2,5-Diamino-6-(5-phospho-D-ribosylamino)pyrimidin-4(3H)-one + H2O <=> 5-Amino-6-(5'-phosphoribosylamino)uracil + Ammonia (R03459, EC 3.5.4.26). Catalysed by diaminohydroxyphosphoribosylaminopyrimidine deaminase / 5-amino-6-(5-phosphoribosylamino)uracil reductase: ribG (ABC3987).
Step 3: 5-Amino-6-(5'-phosphoribosylamino)uracil <=> 5-Amino-6-(5'-phospho-D-ribitylamino)uracil. 5-Amino-6-(5'-phospho-D-ribitylamino)uracil + NADP+ <=> 5-Amino-6-(5'-phosphoribosylamino)uracil + NADPH + H+ (R03458, EC 1.1.1.193). Catalysed by diaminohydroxyphosphoribosylaminopyrimidine deaminase / 5-amino-6-(5-phosphoribosylamino)uracil reductase: ribG.
Step 4: 5-Amino-6-(5'-phospho-D-ribitylamino)uracil <=> 5-Amino-6-(1-D-ribitylamino)uracil. 5-Amino-6-(5'-phospho-D-ribitylamino)uracil + H2O <=> 5-Amino-6-(1-D-ribitylamino)uracil + Orthophosphate (R07280, EC 3.1.3.104). Catalysed by 5-amino-6-(5-phospho-D-ribitylamino)uracil phosphatase: ABC2088, ABC2560, ABC3962.
Step 5: New starting compound: D-Ribulose 5-phosphate <=> L-3,4-Dihydroxybutan-2-one 4-phosphate. D-Ribulose 5-phosphate <=> L-3,4-Dihydroxybutan-2-one 4-phosphate + Formate (R07281, EC 4.1.99.12). Catalysed by 3,4-dihydroxy 2-butanone 4-phosphate synthase / GTP cyclohydrolase II: ribA.
Step 6: 5-Amino-6-(1-D-ribitylamino)uracil + L-3,4-Dihydroxybutan-2-one 4-phosphate <=> 6,7-Dimethyl-8-(D-ribityl)lumazine. 5-Amino-6-(1-D-ribitylamino)uracil + L-3,4-Dihydroxybutan-2-one 4-phosphate <=> 6,7-Dimethyl-8-(D-ribityl)lumazine + 2 H2O + Orthophosphate (R04457, EC 2.5.1.78). Catalysed by 6,7-dimethyl-8-ribityllumazine synthase: ribH (ABC1813).
Step 7: 6,7-Dimethyl-8-(D-ribityl)lumazine <=> Riboflavin. 2 6,7-Dimethyl-8-(D-ribityl)lumazine <=> Riboflavin + 5-Amino-6-(1-D-ribitylamino)uracil (R00066, EC 2.5.1.9). Catalysed by riboflavin synthase: ribB (ABC1811).
Step 8: Riboflavin <=> FMN. ATP + Riboflavin <=> ADP + FMN (R00549, EC 2.7.1.26). Catalysed by riboflavin kinase / FMN adenylyltransferase: ribC (ABC2224).
Step 9: FMN <=> FAD. ATP + FMN <=> Diphosphate + FAD (R00161, EC 2.7.7.2). Catalysed by riboflavin kinase / FMN adenylyltransferase: ribC.

Reaction sequence 11
Step 1: Oxaloacetate <=> Phosphoenolpyruvate. ATP + Oxaloacetate <=> ADP + Phosphoenolpyruvate + CO2 (R00341, EC 4.1.1.49). Catalysed by phosphoenolpyruvate carboxykinase (ATP): pckA (ABC2879).
Step 2: Phosphoenolpyruvate <=> 2-Phospho-D-glycerate. Reaction R00658 (eno), as in step 9 of reaction sequence 7.
Step 3: 2-Phospho-D-glycerate <=> 3-Phospho-D-glycerate. Reaction R01518 (ABC1244, ABC1431, pgm), as in step 8 of reaction sequence 7.
Step 4: 3-Phospho-D-glycerate <=> 3-Phospho-D-glyceroyl phosphate. Reaction R01512 (pgk), as in step 7 of reaction sequence 7.
Step 5: 3-Phospho-D-glyceroyl phosphate <=> D-Glyceraldehyde 3-phosphate. Reaction R01061 (gapA, gapB), as in step 6 of reaction sequence 7. Alternatively: Reaction R01063 (gapB), as in step 6 of reaction sequence 7.
Step 6: D-Glyceraldehyde 3-phosphate <=> Glycerone phosphate. Reaction R01015 (tpi), as in step 5 of reaction sequence 7.
Step 7: Glycerone phosphate + D-Glyceraldehyde 3-phosphate <=> D-Fructose 1,6-bisphosphate. Reaction R01068 (ABC0445, ABC0858, ABC3505, fbaA), as in step 4 of reaction sequence 7.
Step 8: D-Fructose 1,6-bisphosphate <=> D-Fructose 6-phosphate. D-Fructose 1,6-bisphosphate + H2O <=> D-Fructose 6-phosphate + Orthophosphate (R00762, EC 3.1.3.11). Catalysed by fructose-1,6-bisphosphatase II: ABC3608, ABC3880.

Reaction sequence 12
Step 1: L-Glutamyl-tRNA(Glu) <=> (S)-4-Amino-5-oxopentanoate. L-Glutamyl-tRNA(Glu) + NADPH + H+ <=> (S)-4-Amino-5-oxopentanoate + tRNA(Glu) + NADP+ (R04109, EC 1.2.1.70). Catalysed by glutamyl-tRNA reductase: hemA (ABC2632).
Step 2: (S)-4-Amino-5-oxopentanoate <=> 5-Aminolevulinate. 5-Aminolevulinate <=> (S)-4-Amino-5-oxopentanoate (R02272, EC 5.4.3.8). Catalysed by glutamate-1-semialdehyde 2,1-aminomutase: gsaB (ABC1318), hemL (ABC2627).
Step 3: 5-Aminolevulinate <=> Porphobilinogen. 2 5-Aminolevulinate <=> Porphobilinogen + 2 H2O (R00036, EC 4.2.1.24). Catalysed by porphobilinogen synthase: hemB (ABC2628).
Step 4: Porphobilinogen <=> Hydroxymethylbilane. 4 Porphobilinogen + H2O <=> Hydroxymethylbilane + 4 Ammonia (R00084, EC 2.5.1.61). Catalysed by hydroxymethylbilane synthase: hemC (ABC2630).
Step 5: Hydroxymethylbilane <=> Uroporphyrinogen III. Hydroxymethylbilane <=> Uroporphyrinogen III + H2O (R03165, EC 4.2.1.75). Catalysed by uroporphyrinogen-III synthase: hemD (ABC2629), ABC3411; uroporphyrinogen III methyltransferase / synthase: ABC0615.
Step 6: Uroporphyrinogen III <=> Coproporphyrinogen III. Uroporphyrinogen III <=> Coproporphyrinogen III + 4 CO2 (R03197, EC 4.1.1.37). Catalysed by uroporphyrinogen decarboxylase: hemE (ABC1538).
Step 7: Coproporphyrinogen III <=> Coproporphyrin III. Coproporphyrinogen III + 3 Oxygen <=> Coproporphyrin III + 3 Hydrogen peroxide (R04178, EC 1.3.3.15). Catalysed by protoporphyrinogen/coproporphyrinogen III oxidase: hemY (ABC1540).
Step 8: Coproporphyrin III <=> Fe-coproporphyrin III. Fe-coproporphyrin III + 2 H+ <=> Coproporphyrin III + Fe2+ (R11329, EC 4.99.1.9). Catalysed by protoporphyrin/coproporphyrin ferrochelatase: hemH (ABC1539).
Step 9: Fe-coproporphyrin III <=> Heme. Fe-coproporphyrin III + 2 Hydrogen peroxide <=> Heme + 2 CO2 + 4 H2O (R11522, EC 1.3.98.5). Catalysed by hydrogen peroxide-dependent heme synthase: ABC3912.

Reaction sequence 13
Step 1: ADP <=> dADP. dADP + Thioredoxin disulfide + H2O <=> Thioredoxin + ADP (R02017, EC 1.17.4.1). Catalysed by ribonucleoside-diphosphate reductase alpha chain: nrdE (ABC3108); ribonucleoside-diphosphate reductase beta chain: nrdF (ABC3109).
Step 2: dADP <=> dATP. ATP + dADP <=> ADP + dATP (R01137, EC 2.7.4.6). Catalysed by nucleoside-diphosphate kinase: ndk (ABC1890).
Step 3: New starting compound: GDP <=> dGDP. dGDP + Thioredoxin disulfide + H2O <=> GDP + Thioredoxin (R02019, EC 1.17.4.1). Catalysed by ribonucleoside-diphosphate reductase alpha chain: nrdE; ribonucleoside-diphosphate reductase beta chain: nrdF.
Step 4: dGDP <=> dGTP. ATP + dGDP <=> ADP + dGTP (R01857, EC 2.7.4.6). Catalysed by nucleoside-diphosphate kinase: ndk.
Step 5: New starting compound: CDP <=> dCDP. dCDP + Thioredoxin disulfide + H2O <=> Thioredoxin + CDP (R02024, EC 1.17.4.1). Catalysed by ribonucleoside-diphosphate reductase alpha chain: nrdE; ribonucleoside-diphosphate reductase beta chain: nrdF.
Step 6: dCDP <=> dCTP. ATP + dCDP <=> ADP + dCTP (R02326, EC 2.7.4.6). Catalysed by nucleoside-diphosphate kinase: ndk.
Step 7: New starting compound: UDP <=> dUDP. dUDP + Thioredoxin disulfide + H2O <=> Thioredoxin + UDP (R02018, EC 1.17.4.1). Catalysed by ribonucleoside-diphosphate reductase alpha chain: nrdE; ribonucleoside-diphosphate reductase beta chain: nrdF.
Step 8: dUDP <=> dUTP. ATP + dUDP <=> ADP + dUTP (R02331, EC 2.7.4.6). Catalysed by nucleoside-diphosphate kinase: ndk.

Reaction sequence 14
Step 1: GTP <=> Formamidopyrimidine nucleoside triphosphate. Reaction R00428 (mtrA), as in step 1 of reaction sequence 2.
Step 2: Formamidopyrimidine nucleoside triphosphate <=> 2,5-Diaminopyrimidine nucleoside triphosphate. Reaction R05046 (mtrA), as in step 2 of reaction sequence 2.
Step 3: 2,5-Diaminopyrimidine nucleoside triphosphate <=> 2,5-Diamino-6-(5'-triphosphoryl-3',4'-trihydroxy-2'-oxopentyl)-amino-4-oxopyrimidine. Reaction R05048 (mtrA), as in step 3 of reaction sequence 2.
Step 4: 2,5-Diamino-6-(5'-triphosphoryl-3',4'-trihydroxy-2'-oxopentyl)-amino-4-oxopyrimidine <=> 7,8-Dihydroneopterin 3'-triphosphate. Reaction R04639 (mtrA), as in step 4 of reaction sequence 2.
Step 5: 7,8-Dihydroneopterin 3'-triphosphate <=> 6-Carboxy-5,6,7,8-tetrahydropterin. 7,8-Dihydroneopterin 3'-triphosphate + H2O <=> 6-Carboxy-5,6,7,8-tetrahydropterin + Acetaldehyde + Triphosphate (R09959, EC 4.1.2.50). Catalysed by 6-pyruvoyltetrahydropterin/6-carboxytetrahydropterin synthase: ABC2128.
Step 6: 6-Carboxy-5,6,7,8-tetrahydropterin <=> 7-Carboxy-7-carbaguanine. 6-Carboxy-5,6,7,8-tetrahydropterin <=> 7-Carboxy-7-carbaguanine + Ammonia (R10002, EC 4.3.99.3). Catalysed by 7-carboxy-7-deazaguanine synthase: ABC2127.
Step 7: 7-Carboxy-7-carbaguanine <=> 7-Cyano-7-carbaguanine. 2 ATP + Ammonia + 7-Carboxy-7-carbaguanine <=> 2 AMP + 2 Diphosphate + 7-Cyano-7-carbaguanine (R09978, EC 6.3.4.20). Catalysed by 7-cyano-7-deazaguanine synthase: ABC2129.
Step 8: 7-Cyano-7-carbaguanine <=> 7-Aminomethyl-7-carbaguanine. 7-Aminomethyl-7-carbaguanine + 2 NADP+ <=> 7-Cyano-7-carbaguanine + 2 NADPH + 2 H+ (R07605, EC 1.7.1.13). Catalysed by 7-cyano-7-deazaguanine reductase: ABC2126.

Reaction sequence 15
Step 1: Phosphoenolpyruvate + D-Erythrose 4-phosphate <=> 2-Dehydro-3-deoxy-D-arabino-heptonate 7-phosphate. Phosphoenolpyruvate + D-Erythrose 4-phosphate + H2O <=> 2-Dehydro-3-deoxy-D-arabino-heptonate 7-phosphate + Orthophosphate (R01826, EC 2.5.1.54). Catalysed by 3-deoxy-7-phosphoheptulonate synthase / chorismate mutase: aroA (ABC2765).
Step 2: 2-Dehydro-3-deoxy-D-arabino-heptonate 7-phosphate <=> 3-Dehydroquinate. 2-Dehydro-3-deoxy-D-arabino-heptonate 7-phosphate <=> 3-Dehydroquinate + Orthophosphate (R03083, EC 4.2.3.4). Catalysed by 3-dehydroquinate synthase: aroB (ABC1893).
Step 3: 3-Dehydroquinate <=> 3-Dehydroshikimate. 3-Dehydroquinate <=> 3-Dehydroshikimate + H2O (R03084, EC 4.2.1.10). Catalysed by 3-dehydroquinate dehydratase I: aroC (ABC0536).
Step 4: 3-Dehydroshikimate <=> Shikimate. Shikimate + NADP+ <=> 3-Dehydroshikimate + NADPH + H+ (R02413, EC 1.1.1.25). Catalysed by shikimate dehydrogenase: aroD (ABC1638).
Step 5: Shikimate <=> Shikimate 3-phosphate. ATP + Shikimate <=> ADP + Shikimate 3-phosphate (R02412, EC 2.7.1.71). Catalysed by shikimate kinase: aroK (ABC2481).
Step 6: Shikimate 3-phosphate <=> 5-O-(1-Carboxyvinyl)-3-phosphoshikimate. Phosphoenolpyruvate + Shikimate 3-phosphate <=> Orthophosphate + 5-O-(1-Carboxyvinyl)-3-phosphoshikimate (R03460, EC 2.5.1.19). Catalysed by 3-phosphoshikimate 1-carboxyvinyltransferase: ABC1221, aroE (ABC1903).
Step 7: 5-O-(1-Carboxyvinyl)-3-phosphoshikimate <=> Chorismate. 5-O-(1-Carboxyvinyl)-3-phosphoshikimate <=> Chorismate + Orthophosphate (R01714, EC 4.2.3.5). Catalysed by chorismate synthase: aroF (ABC1892).

Reaction sequence 16
Step 1: D-Fructose 6-phosphate <=> D-Glucosamine 6-phosphate. L-Glutamine + D-Fructose 6-phosphate <=> L-Glutamate + D-Glucosamine 6-phosphate (R00768, EC 2.6.1.16). Catalysed by glutamine---fructose-6-phosphate transaminase (isomerizing): glmS (ABC0245).
Step 2: D-Glucosamine 6-phosphate <=> alpha-D-Glucosamine 1-phosphate. alpha-D-Glucosamine 1-phosphate <=> D-Glucosamine 6-phosphate (R02060, EC 5.4.2.10). Catalysed by phosphoglucosamine mutase: glmM (ABC0243).
Step 3: alpha-D-Glucosamine 1-phosphate <=> N-Acetyl-alpha-D-glucosamine 1-phosphate. Acetyl-CoA + alpha-D-Glucosamine 1-phosphate <=> CoA + N-Acetyl-alpha-D-glucosamine 1-phosphate (R05332, EC 2.3.1.157). Catalysed by bifunctional UDP-N-acetylglucosamine pyrophosphorylase / glucosamine-1-phosphate N-acetyltransferase: gcaD (ABC0078).
Step 4: N-Acetyl-alpha-D-glucosamine 1-phosphate <=> UDP-N-acetyl-alpha-D-glucosamine. UTP + N-Acetyl-alpha-D-glucosamine 1-phosphate <=> Diphosphate + UDP-N-acetyl-alpha-D-glucosamine (R00416, EC 2.7.7.23). Catalysed by bifunctional UDP-N-acetylglucosamine pyrophosphorylase / glucosamine-1-phosphate N-acetyltransferase: gcaD.
Step 5: UDP-N-acetyl-alpha-D-glucosamine <=> UDP-N-acetyl-3-(1-carboxyvinyl)-D-glucosamine. Phosphoenolpyruvate + UDP-N-acetyl-alpha-D-glucosamine <=> UDP-N-acetyl-3-(1-carboxyvinyl)-D-glucosamine + Orthophosphate (R00660, EC 2.5.1.7). Catalysed by UDP-N-acetylglucosamine 1-carboxyvinyltransferase: murA (ABC3847), murZ (ABC3881).
Step 6: UDP-N-acetyl-3-(1-carboxyvinyl)-D-glucosamine <=> UDP-N-acetylmuramate. UDP-N-acetylmuramate + NAD+ <=> UDP-N-acetyl-3-(1-carboxyvinyl)-D-glucosamine + NADH + H+ (R03191, EC 1.3.1.98). Catalysed by UDP-N-acetylmuramate dehydrogenase: murB (ABC3971). Alternatively: UDP-N-acetylmuramate + NADP+ <=> UDP-N-acetyl-3-(1-carboxyvinyl)-D-glucosamine + NADPH + H+ (R03192, EC 1.3.1.98). Catalysed by UDP-N-acetylmuramate dehydrogenase: murB.

Reaction sequence 17 (genes listed for only part of it)
Step 1: Oxaloacetate + Propanoyl-CoA <=> 2-Methylcitrate. 2-Methylcitrate + CoA <=> Propanoyl-CoA + Oxaloacetate + H2O (R00931, EC 2.3.3.5). Catalysed by 2-methylcitrate synthase: citZ.
Step 2: 2-Methylcitrate <=> 2-Methyl-trans-aconitate. Reaction R11263. No gene is listed for this step.
Step 3: 2-Methyl-trans-aconitate <=> (Z)-But-2-ene-1,2,3-tricarboxylate. Reaction R11264. No gene is listed for this step.
* Alternative to steps 2-3: 2-Methylcitrate <=> (Z)-But-2-ene-1,2,3-tricarboxylate. 2-Methylcitrate <=> (Z)-But-2-ene-1,2,3-tricarboxylate + H2O (R04424, EC 4.2.1.79). Catalysed by 2-methylcitrate dehydratase: mmgE (ABC1806).
Step 4: (Z)-But-2-ene-1,2,3-tricarboxylate <=> (2S,3R)-3-Hydroxybutane-1,2,3-tricarboxylate. (2S,3R)-3-Hydroxybutane-1,2,3-tricarboxylate <=> (Z)-But-2-ene-1,2,3-tricarboxylate + H2O (R04425, EC 4.2.1.99). Catalysed by aconitate hydratase A / 2-methylisocitrate dehydratase: citB.
Step 5: (2S,3R)-3-Hydroxybutane-1,2,3-tricarboxylate <=> Succinate. (2S,3R)-3-Hydroxybutane-1,2,3-tricarboxylate <=> Pyruvate + Succinate (R00409, EC 4.1.3.30). Catalysed by isocitrate/methylisocitrate lyase: ABC2973; methylisocitrate lyase: ABC1807.
Step 6: Succinate <=> Fumarate. Reaction R02164 (sdhA, sdhB, sdhC), as in step 8 of reaction sequence 4.
Step 7: Fumarate <=> (S)-Malate. Reaction R01082 (citG), as in step 9 of reaction sequence 4.
Step 8: (S)-Malate <=> Oxaloacetate. Reaction R00342 (mdh), as in step 10 of reaction sequence 4.

Reaction sequence 18
Step 1: Uracil <=> 5,6-Dihydrouracil. 5,6-Dihydrouracil + NAD+ <=> Uracil + NADH + H+ (R00977, EC 1.3.1.1). Catalysed by dihydropyrimidine dehydrogenase (NAD+) subunit PreT: ABC3781; dihydropyrimidine dehydrogenase (NAD+) subunit PreA: ABC3782.
Step 2: 5,6-Dihydrouracil <=> 3-Ureidopropionate. 5,6-Dihydrouracil + H2O <=> 3-Ureidopropionate (R02269, EC 3.5.2.2). Catalysed by dihydropyrimidinase: ABC3783.
Step 3: 3-Ureidopropionate <=> beta-Alanine. 3-Ureidopropionate + H2O <=> beta-Alanine + CO2 + Ammonia (R00905, EC 3.5.1.6). Catalysed by beta-ureidopropionase / N-carbamoyl-L-amino-acid hydrolase: ABC3483, ABC3328, ABC3785.
Step 4: New starting compound: Thymine <=> (R)-5,6-Dihydrothymine. (R)-5,6-Dihydrothymine + NAD+ <=> Thymine + NADH + H+ (R11026, EC 1.3.1.1). Catalysed by dihydropyrimidine dehydrogenase (NAD+) subunit PreT: ABC3781; dihydropyrimidine dehydrogenase (NAD+) subunit PreA: ABC3782.
Step 5: (R)-5,6-Dihydrothymine <=> (R)-3-Ureidoisobutyrate. (R)-5,6-Dihydrothymine + H2O <=> (R)-3-Ureidoisobutyrate (R03055, EC 3.5.2.2). Catalysed by dihydropyrimidinase: ABC3783.
Step 6: (R)-3-Ureidoisobutyrate <=> (R)-3-Amino-2-methylpropanoate. (R)-3-Ureidoisobutyrate + H2O <=> (R)-3-Amino-2-methylpropanoate + CO2 + Ammonia (R04666, EC 3.5.1.6). Catalysed by beta-ureidopropionase / N-carbamoyl-L-amino-acid hydrolase: ABC3483, ABC3328, ABC3785.

Reaction sequence 19
Step 1: Acetyl-CoA + Oxaloacetate <=> Citrate. Reaction R00351 (mmgD, citZ, citA), as in step 1 of reaction sequence 4.
Step 2: Citrate <=> cis-Aconitate. Reaction R01325 (citB), as in step 2 of reaction sequence 4.
Step 3: cis-Aconitate <=> Isocitrate. Reaction R01900 (citB), as in step 2 of reaction sequence 4.
Step 4: Isocitrate <=> Glyoxylate. Isocitrate <=> Succinate + Glyoxylate (R00479, EC 4.1.3.1). Catalysed by isocitrate/methylisocitrate lyase: ABC2973.
Step 5: Acetyl-CoA + Glyoxylate <=> (S)-Malate. (S)-Malate + CoA <=> Acetyl-CoA + H2O + Glyoxylate (R00472, EC 2.3.3.9). Catalysed by malate synthase: ABC2174.
Step 6: (S)-Malate <=> Oxaloacetate. Reaction R00342 (mdh), as in step 10 of reaction sequence 4.

Reaction sequence 20
Step 1: UDP <=> dUDP. Reaction R02018 (nrdE, nrdF), as in step 7 of reaction sequence 13.
Step 2: dUDP <=> dUTP. Reaction R02331 (ndk), as in step 8 of reaction sequence 13.
Step 3: dUTP <=> dUMP. dUTP + H2O <=> dUMP + Diphosphate (R02100, EC 3.6.1.23). Catalysed by dUTP diphosphatase: ABC2847.
Step 4: dUMP <=> dTMP. dUMP + 5,10-Methylenetetrahydrofolate <=> Dihydrofolate + dTMP (R02101, EC 2.1.1.45). Catalysed by thymidylate synthase: thyB (ABC2955).
Step 5: dTMP <=> dTDP. ATP + dTMP <=> ADP + dTDP (R02094, EC 2.7.4.9). Catalysed by dTMP kinase: tmk (ABC0050).
Step 6: dTDP <=> dTTP. ATP + dTDP <=> ADP + dTTP (R02093, EC 2.7.4.6). Catalysed by nucleoside-diphosphate kinase: ndk.

Reaction sequence 21 (genes listed for only part of it)
Step 1: AMP <=> IMP. Reaction R00181. No gene is listed for this step.
Step 2: IMP <=> Inosine. IMP + H2O <=> Inosine + Orthophosphate (R01126, EC 3.1.3.5). Catalysed by 5'-nucleotidase: ABC2957; 5'-nucleotidase / UDP-sugar diphosphatase: ABC0966.
Step 3: From the substrate of step 1: AMP <=> Adenosine. AMP + H2O <=> Adenosine + Orthophosphate (R00183, EC 3.1.3.5). Catalysed by 5'-nucleotidase: ABC2957; 5'-nucleotidase / UDP-sugar diphosphatase: ABC0966.
Step 4: Adenosine <=> Inosine. Adenosine + H2O <=> Inosine + Ammonia (R01560, EC 3.5.4.4). Catalysed by purine-nucleoside/S-methyl-5'-thioadenosine phosphorylase / adenosine deaminase: ABC2348.
Step 5: Inosine <=> Hypoxanthine. Inosine + Orthophosphate <=> Hypoxanthine + alpha-D-Ribose 1-phosphate (R01863, EC 2.4.2.1). Catalysed by purine-nucleoside phosphorylase: pupG (ABC3722); purine-nucleoside phosphorylase: deoD (ABC4021); purine-nucleoside/S-methyl-5'-thioadenosine phosphorylase / adenosine deaminase: ABC2348.
Step 6: Hypoxanthine <=> Xanthine. Hypoxanthine + NAD+ + H2O <=> Xanthine + NADH + H+ (R01768, EC 1.17.1.4). Catalysed by xanthine dehydrogenase molybdenum-binding subunit: pucA (ABC3740), pucB (ABC3741), pucC (ABC3742), pucD (ABC3743), pucE (ABC3744).
Step 7: Xanthine <=> Urate. Xanthine + NAD+ + H2O <=> Urate + NADH + H+ (R02103, EC 1.17.1.4). Catalysed by xanthine dehydrogenase molybdenum-binding subunit: pucA, pucB, pucC, pucD, pucE.

Reaction sequence 22
Step 1: 3-Dehydroshikimate <=> 3,4-Dihydroxybenzoate. 3-Dehydroshikimate <=> 3,4-Dihydroxybenzoate + H2O (R01627, EC 4.2.1.118). Catalysed by 3-dehydroshikimate dehydratase: ABC1952.
Step 2: 3,4-Dihydroxybenzoate <=> (3,4-Dihydroxybenzoyl)adenylate. ATP + 3,4-Dihydroxybenzoate <=> Diphosphate + (3,4-Dihydroxybenzoyl)adenylate (R12576, EC 6.2.1.62). Catalysed by 3,4-dihydroxybenzoate---[aryl-carrier protein] ligase: ABC1949.
Step 3: (3,4-Dihydroxybenzoyl)adenylate <=> 3,4-Dihydroxybenzoyl-[aryl-carrier protein]. (3,4-Dihydroxybenzoyl)adenylate + Aryl-carrier protein <=> AMP + 3,4-Dihydroxybenzoyl-[aryl-carrier protein] (R12577, EC 6.2.1.62). Catalysed by 3,4-dihydroxybenzoate---[aryl-carrier protein] ligase: ABC1949.
Step 4: New starting compound: Spermidine + Citrate <=> N-Citryl-spermidine. Spermidine + Citrate + ATP <=> N-Citryl-spermidine + AMP + Diphosphate (R12596, EC 6.3.2.-). Catalysed by spermidine-citrate ligase: ABC1947.
Step 5: N-Citryl-spermidine <=> N8,N'8-Citryl-bis(spermidine). N-Citryl-spermidine + Spermidine + ATP <=> N8,N'8-Citryl-bis(spermidine) + AMP + Diphosphate (R12598, EC 6.3.2.-). Catalysed by 3,4-dihydroxybenzoyl-citryl-spermidine/N-citryl-spermidine--spermidine ligase: ABC1948.
Step 6: N8,N'8-Citryl-bis(spermidine) <=> N1-(3,4-Dihydroxybenzoyl)-N8,N'8-citryl-bis(spermidine). N8,N'8-Citryl-bis(spermidine) + 3,4-Dihydroxybenzoyl-[aryl-carrier protein] <=> N1-(3,4-Dihydroxybenzoyl)-N8,N'8-citryl-bis(spermidine) + Aryl-carrier protein (R12600). Catalysed by petrobactin synthase: ABC1951.
Step 7: From the product of step 4: N-Citryl-spermidine + 3,4-Dihydroxybenzoyl-[aryl-carrier protein] <=> N1-(3,4-Dihydroxybenzoyl)-N8-citryl spermidine. N-Citryl-spermidine + 3,4-Dihydroxybenzoyl-[aryl-carrier protein] <=> N1-(3,4-Dihydroxybenzoyl)-N8-citryl spermidine + Aryl-carrier protein (R12597). Catalysed by petrobactin synthase: ABC1951.
Step 8: N1-(3,4-Dihydroxybenzoyl)-N8-citryl spermidine <=> N1-(3,4-Dihydroxybenzoyl)-N8,N'8-citryl-bis(spermidine). N1-(3,4-Dihydroxybenzoyl)-N8-citryl spermidine + Spermidine + ATP <=> N1-(3,4-Dihydroxybenzoyl)-N8,N'8-citryl-bis(spermidine) + AMP + Diphosphate (R12599, EC 6.3.2.-). Catalysed by 3,4-dihydroxybenzoyl-citryl-spermidine/N-citryl-spermidine--spermidine ligase: ABC1948.
Step 9: N1-(3,4-Dihydroxybenzoyl)-N8,N'8-citryl-bis(spermidine) <=> Petrobactin. N1-(3,4-Dihydroxybenzoyl)-N8,N'8-citryl-bis(spermidine) + 3,4-Dihydroxybenzoyl-[aryl-carrier protein] <=> Petrobactin + Aryl-carrier protein (R12601). Catalysed by petrobactin synthase: ABC1951.

Reaction sequence 23
Step 1: L-Glutamate <=> N-Acetyl-L-glutamate. Acetyl-CoA + L-Glutamate <=> CoA + N-Acetyl-L-glutamate (R00259, EC 2.3.1.1). Catalysed by glutamate N-acetyltransferase / amino-acid N-acetyltransferase: argJ (ABC2557); N-acetylglutamate synthase: ABC3042.
Step 2: N-Acetyl-L-glutamate <=> N-Acetyl-L-glutamate 5-phosphate. ATP + N-Acetyl-L-glutamate <=> ADP + N-Acetyl-L-glutamate 5-phosphate (R02649, EC 2.7.2.8). Catalysed by acetylglutamate kinase: argB (ABC2556).
Step 3: N-Acetyl-L-glutamate 5-phosphate <=> N-Acetyl-L-glutamate 5-semialdehyde. N-Acetyl-L-glutamate 5-semialdehyde + Orthophosphate + NADP+ <=> N-Acetyl-L-glutamate 5-phosphate + NADPH + H+ (R03443, EC 1.2.1.38). Catalysed by N-acetyl-gamma-glutamyl-phosphate reductase: argC (ABC2558).
Step 4: N-Acetyl-L-glutamate 5-semialdehyde <=> N-Acetylornithine. N-Acetylornithine + 2-Oxoglutarate <=> N-Acetyl-L-glutamate 5-semialdehyde + L-Glutamate (R02283, EC 2.6.1.11). Catalysed by acetylornithine/N-succinyldiaminopimelate aminotransferase: ABC2432, argD (ABC2555).
Step 5: N-Acetylornithine <=> L-Ornithine. N-Acetylornithine + L-Glutamate <=> L-Ornithine + N-Acetyl-L-glutamate (R02282, EC 2.3.1.35). Catalysed by glutamate N-acetyltransferase / amino-acid N-acetyltransferase: argJ.

Reaction sequence 24
Step 1: IMP <=> Xanthosine 5'-phosphate. IMP + NAD+ + H2O <=> Xanthosine 5'-phosphate + NADH + H+ (R01130, EC 1.1.1.205). Catalysed by IMP dehydrogenase: guaB (ABC0011).
Step 2: Xanthosine 5'-phosphate <=> GMP. ATP + Xanthosine 5'-phosphate + Ammonia <=> AMP + Diphosphate + GMP (R01230, EC 6.3.5.2). Catalysed by GMP synthase (glutamine-hydrolysing): guaA (ABC0936). Alternatively: ATP + Xanthosine 5'-phosphate + L-Glutamine + H2O <=> AMP + Diphosphate + GMP + L-Glutamate (R01231, EC 6.3.5.2). Catalysed by GMP synthase (glutamine-hydrolysing): guaA.
Step 3: GMP <=> GDP. ATP + GMP <=> ADP + GDP (R00332, EC 2.7.4.8). Catalysed by guanylate kinase: gmk (ABC2322).
Step 4: GDP <=> GTP. ATP + GDP <=> ADP + GTP (R00330, EC 2.7.4.6). Catalysed by nucleoside-diphosphate kinase: ndk.

Reaction sequence 25
Step 1: UMP <=> UDP. ATP + UMP <=> ADP + UDP (R00158, EC 2.7.4.22). Catalysed by uridylate kinase: smbA (ABC2240).
Step 2: UDP <=> UTP. ATP + UDP <=> ADP + UTP (R00156, EC 2.7.4.6). Catalysed by nucleoside-diphosphate kinase: ndk.
Step 3: UTP <=> CTP. ATP + UTP + Ammonia <=> ADP + Orthophosphate + CTP (R00571, EC 6.3.4.2). Catalysed by CTP synthase: pyrG (ABC3886). Alternatively: ATP + UTP + L-Glutamine + H2O <=> ADP + Orthophosphate + CTP + L-Glutamate (R00573, EC 6.3.4.2). Catalysed by CTP synthase: pyrG.
Step 4: CTP <=> CDP. ATP + CDP <=> ADP + CTP (R00570, EC 2.7.4.6). Catalysed by nucleoside-diphosphate kinase: ndk.

Reaction sequence 26
Step 1: L-Aspartate <=> 4-Phospho-L-aspartate. Reaction R00480 (ABC1763, dapG), as in step 1 of reaction sequence 9.
Step 2: 4-Phospho-L-aspartate <=> L-Aspartate 4-semialdehyde. Reaction R02291 (asd), as in step 2 of reaction sequence 9.
Step 3: L-Aspartate 4-semialdehyde <=> L-2,4-Diaminobutanoate. L-Glutamate + L-Aspartate 4-semialdehyde <=> 2-Oxoglutarate + L-2,4-Diaminobutanoate (R06977, EC 2.6.1.76). Catalysed by diaminobutyrate-2-oxoglutarate transaminase: ectB (ABC0335).
Step 4: L-2,4-Diaminobutanoate <=> N(gamma)-Acetyldiaminobutyrate. L-2,4-Diaminobutanoate + Acetyl-CoA <=> N(gamma)-Acetyldiaminobutyrate + CoA (R06978, EC 2.3.1.178). Catalysed by L-2,4-diaminobutyric acid acetyltransferase: ectA (ABC0334).

The pathway described above: Metabolic pathways - Shouchella clausii
KEGG pathway bcl01100
